# Fatty acid metabolism - Cedecea neteri ND14a
KEGG pathway cen01212
Organism: Cedecea neteri ND14a (Prokaryotes > Bacteria > Enterobacteria > Cedecea)
Projected from a reference pathway through KEGG orthologs, so not all of it need apply to this organism.
Class: Pathway map

## Fatty acid biosynthesis, elongation (module M00083, complete in this genome)
Step 1: Acetyl-[acyl-carrier protein] + Malonyl-[acyl-carrier protein] => Acetoacetyl-[acp]. Acetyl-[acyl-carrier protein] + Malonyl-[acyl-carrier protein] <=> Acetoacetyl-[acp] + CO2 + Acyl-carrier protein (R04355, EC 2.3.1.179, 2.3.1.41). Catalysed by 3-oxoacyl-[acyl-carrier-protein] synthase I: LH86_20425; 3-oxoacyl-[acyl-carrier-protein] synthase II: LH86_01515, LH86_13030.
Step 2: Acetoacetyl-[acp] => (3R)-3-Hydroxybutanoyl-[acyl-carrier protein]. (3R)-3-Hydroxybutanoyl-[acyl-carrier protein] + NADP+ <=> Acetoacetyl-[acp] + NADPH + H+ (R04533, EC 1.1.1.100). Catalysed by 3-oxoacyl-[acyl-carrier protein] reductase: fabG (LH86_13020), LH86_16110.
Step 3: (3R)-3-Hydroxybutanoyl-[acyl-carrier protein] => But-2-enoyl-[acyl-carrier protein]. (3R)-3-Hydroxybutanoyl-[acyl-carrier protein] <=> But-2-enoyl-[acyl-carrier protein] + H2O (R04428, EC 4.2.1.59). Catalysed by 3-hydroxyacyl-[acyl-carrier protein] dehydratase / trans-2-decenoyl-[acyl-carrier protein] isomerase: LH86_12360; 3-hydroxyacyl-[acyl-carrier-protein] dehydratase: LH86_09380.
Step 4: But-2-enoyl-[acyl-carrier protein] => Butyryl-[acp]. Butyryl-[acp] + NAD+ <=> But-2-enoyl-[acyl-carrier protein] + NADH + H+ (R04429, EC 1.3.1.9). Catalysed by enoyl-[acyl-carrier protein] reductase I: LH86_16845. Alternatively: Butyryl-[acp] + NADP+ <=> But-2-enoyl-[acyl-carrier protein] + NADPH + H+ (R04430, EC 1.3.1.10). Catalysed by enoyl-[acyl-carrier protein] reductase I: LH86_16845.
Step 5: Butyryl-[acp] + Malonyl-[acyl-carrier protein] => 3-Oxohexanoyl-[acp]. Butyryl-[acp] + Malonyl-[acyl-carrier protein] <=> 3-Oxohexanoyl-[acp] + CO2 + Acyl-carrier protein (R04952, EC 2.3.1.179, 2.3.1.41). Catalysed by 3-oxoacyl-[acyl-carrier-protein] synthase I: LH86_20425; 3-oxoacyl-[acyl-carrier-protein] synthase II: LH86_01515, LH86_13030.
Step 6: 3-Oxohexanoyl-[acp] => (3R)-3-Hydroxyhexanoyl-[acyl-carrier protein]. (3R)-3-Hydroxyhexanoyl-[acyl-carrier protein] + NADP+ <=> 3-Oxohexanoyl-[acp] + NADPH + H+ (R04953, EC 1.1.1.100). Catalysed by 3-oxoacyl-[acyl-carrier protein] reductase: fabG, LH86_16110.
Step 7: (3R)-3-Hydroxyhexanoyl-[acyl-carrier protein] => trans-Hex-2-enoyl-[acp]. (3R)-3-Hydroxyhexanoyl-[acyl-carrier protein] <=> trans-Hex-2-enoyl-[acp] + H2O (R04954, EC 4.2.1.59). Catalysed by 3-hydroxyacyl-[acyl-carrier protein] dehydratase / trans-2-decenoyl-[acyl-carrier protein] isomerase: LH86_12360; 3-hydroxyacyl-[acyl-carrier-protein] dehydratase: LH86_09380.
Step 8: trans-Hex-2-enoyl-[acp] => Hexanoyl-[acp]. Hexanoyl-[acp] + NAD+ <=> trans-Hex-2-enoyl-[acp] + NADH + H+ (R04955, EC 1.3.1.9). Catalysed by enoyl-[acyl-carrier protein] reductase I: LH86_16845. Alternatively: Hexanoyl-[acp] + NADP+ <=> trans-Hex-2-enoyl-[acp] + NADPH + H+ (R04956, EC 1.3.1.10). Catalysed by enoyl-[acyl-carrier protein] reductase I: LH86_16845.
Step 9: Hexanoyl-[acp] + Malonyl-[acyl-carrier protein] => 3-Oxooctanoyl-[acp]. Hexanoyl-[acp] + Malonyl-[acyl-carrier protein] <=> 3-Oxooctanoyl-[acp] + CO2 + Acyl-carrier protein (R04957, EC 2.3.1.179, 2.3.1.41). Catalysed by 3-oxoacyl-[acyl-carrier-protein] synthase I: LH86_20425; 3-oxoacyl-[acyl-carrier-protein] synthase II: LH86_01515, LH86_13030.
Step 10: 3-Oxooctanoyl-[acp] => (3R)-3-Hydroxyoctanoyl-[acyl-carrier protein]. (3R)-3-Hydroxyoctanoyl-[acyl-carrier protein] + NADP+ <=> 3-Oxooctanoyl-[acp] + NADPH + H+ (R04536, EC 1.1.1.100). Catalysed by 3-oxoacyl-[acyl-carrier protein] reductase: fabG, LH86_16110.
Step 11: (3R)-3-Hydroxyoctanoyl-[acyl-carrier protein] => trans-Oct-2-enoyl-[acp]. (3R)-3-Hydroxyoctanoyl-[acyl-carrier protein] <=> trans-Oct-2-enoyl-[acp] + H2O (R04537, EC 4.2.1.59). Catalysed by 3-hydroxyacyl-[acyl-carrier protein] dehydratase / trans-2-decenoyl-[acyl-carrier protein] isomerase: LH86_12360; 3-hydroxyacyl-[acyl-carrier-protein] dehydratase: LH86_09380.
Step 12: trans-Oct-2-enoyl-[acp] => Octanoyl-[acp]. Octanoyl-[acp] + NAD+ <=> trans-Oct-2-enoyl-[acp] + NADH + H+ (R04958, EC 1.3.1.9). Catalysed by enoyl-[acyl-carrier protein] reductase I: LH86_16845. Alternatively: Octanoyl-[acp] + NADP+ <=> trans-Oct-2-enoyl-[acp] + NADPH + H+ (R04959, EC 1.3.1.10). Catalysed by enoyl-[acyl-carrier protein] reductase I: LH86_16845.
Step 13: Octanoyl-[acp] + Malonyl-[acyl-carrier protein] => 3-Oxodecanoyl-[acp]. Octanoyl-[acp] + Malonyl-[acyl-carrier protein] <=> 3-Oxodecanoyl-[acp] + CO2 + Acyl-carrier protein (R04960, EC 2.3.1.179, 2.3.1.41). Catalysed by 3-oxoacyl-[acyl-carrier-protein] synthase I: LH86_20425; 3-oxoacyl-[acyl-carrier-protein] synthase II: LH86_01515, LH86_13030.
Step 14: 3-Oxodecanoyl-[acp] => (3R)-3-Hydroxydecanoyl-[acyl-carrier protein]. (3R)-3-Hydroxydecanoyl-[acyl-carrier protein] + NADP+ <=> 3-Oxodecanoyl-[acp] + NADPH (R04534, EC 1.1.1.100). Catalysed by 3-oxoacyl-[acyl-carrier protein] reductase: fabG, LH86_16110.
Step 15: (3R)-3-Hydroxydecanoyl-[acyl-carrier protein] => trans-Dec-2-enoyl-[acp]. (3R)-3-Hydroxydecanoyl-[acyl-carrier protein] <=> trans-Dec-2-enoyl-[acp] + H2O (R04535, EC 4.2.1.59). Catalysed by 3-hydroxyacyl-[acyl-carrier protein] dehydratase / trans-2-decenoyl-[acyl-carrier protein] isomerase: LH86_12360; 3-hydroxyacyl-[acyl-carrier-protein] dehydratase: LH86_09380.
Step 16: trans-Dec-2-enoyl-[acp] => Decanoyl-[acp]. Decanoyl-[acp] + NAD+ <=> trans-Dec-2-enoyl-[acp] + NADH + H+ (R04961, EC 1.3.1.9). Catalysed by enoyl-[acyl-carrier protein] reductase I: LH86_16845. Alternatively: Decanoyl-[acp] + NADP+ <=> trans-Dec-2-enoyl-[acp] + NADPH + H+ (R04962, EC 1.3.1.10). Catalysed by enoyl-[acyl-carrier protein] reductase I: LH86_16845.
Step 17: Decanoyl-[acp] + Malonyl-[acyl-carrier protein] => 3-Oxododecanoyl-[acp]. Decanoyl-[acp] + Malonyl-[acyl-carrier protein] <=> 3-Oxododecanoyl-[acp] + CO2 + Acyl-carrier protein (R04963, EC 2.3.1.179, 2.3.1.41). Catalysed by 3-oxoacyl-[acyl-carrier-protein] synthase I: LH86_20425; 3-oxoacyl-[acyl-carrier-protein] synthase II: LH86_01515, LH86_13030.
Step 18: 3-Oxododecanoyl-[acp] => (3R)-3-Hydroxydodecanoyl-[acyl-carrier protein]. (3R)-3-Hydroxydodecanoyl-[acyl-carrier protein] + NADP+ <=> 3-Oxododecanoyl-[acp] + NADPH + H+ (R04964, EC 1.1.1.100). Catalysed by 3-oxoacyl-[acyl-carrier protein] reductase: fabG, LH86_16110.
Step 19: (3R)-3-Hydroxydodecanoyl-[acyl-carrier protein] => trans-Dodec-2-enoyl-[acp]. (3R)-3-Hydroxydodecanoyl-[acyl-carrier protein] <=> trans-Dodec-2-enoyl-[acp] + H2O (R04965, EC 4.2.1.59). Catalysed by 3-hydroxyacyl-[acyl-carrier protein] dehydratase / trans-2-decenoyl-[acyl-carrier protein] isomerase: LH86_12360; 3-hydroxyacyl-[acyl-carrier-protein] dehydratase: LH86_09380.
Step 20: trans-Dodec-2-enoyl-[acp] => Dodecanoyl-[acyl-carrier protein]. Dodecanoyl-[acyl-carrier protein] + NAD+ <=> trans-Dodec-2-enoyl-[acp] + NADH + H+ (R04724, EC 1.3.1.9). Catalysed by enoyl-[acyl-carrier protein] reductase I: LH86_16845. Alternatively: Dodecanoyl-[acyl-carrier protein] + NADP+ <=> trans-Dodec-2-enoyl-[acp] + NADPH + H+ (R04725, EC 1.3.1.10). Catalysed by enoyl-[acyl-carrier protein] reductase I: LH86_16845.
Step 21: Dodecanoyl-[acyl-carrier protein] + Malonyl-[acyl-carrier protein] => 3-Oxotetradecanoyl-[acp]. Dodecanoyl-[acyl-carrier protein] + Malonyl-[acyl-carrier protein] <=> 3-Oxotetradecanoyl-[acp] + CO2 + Acyl-carrier protein (R04726, EC 2.3.1.179, 2.3.1.41). Catalysed by 3-oxoacyl-[acyl-carrier-protein] synthase I: LH86_20425; 3-oxoacyl-[acyl-carrier-protein] synthase II: LH86_01515, LH86_13030.
Step 22: 3-Oxotetradecanoyl-[acp] => (3R)-3-Hydroxytetradecanoyl-[acyl-carrier protein]. (3R)-3-Hydroxytetradecanoyl-[acyl-carrier protein] + NADP+ <=> 3-Oxotetradecanoyl-[acp] + NADPH + H+ (R04566, EC 1.1.1.100). Catalysed by 3-oxoacyl-[acyl-carrier protein] reductase: fabG, LH86_16110.
Step 23: (3R)-3-Hydroxytetradecanoyl-[acyl-carrier protein] => trans-Tetradec-2-enoyl-[acp]. (3R)-3-Hydroxytetradecanoyl-[acyl-carrier protein] <=> trans-Tetradec-2-enoyl-[acp] + H2O (R04568, EC 4.2.1.59). Catalysed by 3-hydroxyacyl-[acyl-carrier protein] dehydratase / trans-2-decenoyl-[acyl-carrier protein] isomerase: LH86_12360; 3-hydroxyacyl-[acyl-carrier-protein] dehydratase: LH86_09380.
Step 24: trans-Tetradec-2-enoyl-[acp] => Tetradecanoyl-[acp]. Tetradecanoyl-[acp] + NAD+ <=> trans-Tetradec-2-enoyl-[acp] + NADH + H+ (R04966, EC 1.3.1.9). Catalysed by enoyl-[acyl-carrier protein] reductase I: LH86_16845. Alternatively: Tetradecanoyl-[acp] + NADP+ <=> trans-Tetradec-2-enoyl-[acp] + NADPH + H+ (R04967, EC 1.3.1.10). Catalysed by enoyl-[acyl-carrier protein] reductase I: LH86_16845.
Step 25: Tetradecanoyl-[acp] + Malonyl-[acyl-carrier protein] => 3-Oxohexadecanoyl-[acp]. Tetradecanoyl-[acp] + Malonyl-[acyl-carrier protein] <=> 3-Oxohexadecanoyl-[acp] + CO2 + Acyl-carrier protein (R04968, EC 2.3.1.179, 2.3.1.41). Catalysed by 3-oxoacyl-[acyl-carrier-protein] synthase I: LH86_20425; 3-oxoacyl-[acyl-carrier-protein] synthase II: LH86_01515, LH86_13030.
Step 26: 3-Oxohexadecanoyl-[acp] => (3R)-3-Hydroxypalmitoyl-[acyl-carrier protein]. (3R)-3-Hydroxypalmitoyl-[acyl-carrier protein] + NADP+ <=> 3-Oxohexadecanoyl-[acp] + NADPH + H+ (R04543, EC 1.1.1.100). Catalysed by 3-oxoacyl-[acyl-carrier protein] reductase: fabG, LH86_16110.
Step 27: (3R)-3-Hydroxypalmitoyl-[acyl-carrier protein] => trans-Hexadec-2-enoyl-[acp]. (3R)-3-Hydroxypalmitoyl-[acyl-carrier protein] <=> trans-Hexadec-2-enoyl-[acp] + H2O (R04544, EC 4.2.1.59). Catalysed by 3-hydroxyacyl-[acyl-carrier protein] dehydratase / trans-2-decenoyl-[acyl-carrier protein] isomerase: LH86_12360; 3-hydroxyacyl-[acyl-carrier-protein] dehydratase: LH86_09380.
Step 28: trans-Hexadec-2-enoyl-[acp] => Hexadecanoyl-[acp]. Hexadecanoyl-[acp] + NAD+ <=> trans-Hexadec-2-enoyl-[acp] + NADH + H+ (R04969, EC 1.3.1.9). Catalysed by enoyl-[acyl-carrier protein] reductase I: LH86_16845. Alternatively: Hexadecanoyl-[acp] + NADP+ <=> trans-Hexadec-2-enoyl-[acp] + NADPH + H+ (R04970, EC 1.3.1.10). Catalysed by enoyl-[acyl-carrier protein] reductase I: LH86_16845.

## beta-Oxidation (module M00087, complete in this genome)
Step 1: Palmitoyl-CoA => trans-Hexadec-2-enoyl-CoA. Palmitoyl-CoA + FAD <=> trans-Hexadec-2-enoyl-CoA + FADH2 (R01279, EC 1.3.99.-). Catalysed by acyl-CoA dehydrogenase: fadE (LH86_09635).
Step 2: trans-Hexadec-2-enoyl-CoA <=> (S)-3-Hydroxyhexadecanoyl-CoA. (S)-3-Hydroxyhexadecanoyl-CoA <=> trans-Hexadec-2-enoyl-CoA + H2O (R04738, EC 4.2.1.17). Catalysed by enoyl-CoA hydratase: LH86_15470; 3-hydroxyacyl-CoA dehydrogenase / enoyl-CoA hydratase / 3-hydroxybutyryl-CoA epimerase: fadJ (LH86_20475); 3-hydroxyacyl-CoA dehydrogenase / enoyl-CoA hydratase / 3-hydroxybutyryl-CoA epimerase / enoyl-CoA isomerase: fadB (LH86_06215).
Step 3: (S)-3-Hydroxyhexadecanoyl-CoA <=> 3-Oxopalmitoyl-CoA. (S)-3-Hydroxyhexadecanoyl-CoA + NAD+ <=> 3-Oxopalmitoyl-CoA + NADH + H+ (R04737, EC 1.1.1.35). Catalysed by 3-hydroxyacyl-CoA dehydrogenase / enoyl-CoA hydratase / 3-hydroxybutyryl-CoA epimerase: fadJ; 3-hydroxyacyl-CoA dehydrogenase / enoyl-CoA hydratase / 3-hydroxybutyryl-CoA epimerase / enoyl-CoA isomerase: fadB.
Step 4: 3-Oxopalmitoyl-CoA <=> Tetradecanoyl-CoA + Acetyl-CoA. Tetradecanoyl-CoA + Acetyl-CoA <=> CoA + 3-Oxopalmitoyl-CoA (R03991, EC 2.3.1.16). Catalysed by acetyl-CoA acyltransferase: fadA (LH86_06210), fadI (LH86_20480).
Step 5: Tetradecanoyl-CoA => trans-Tetradec-2-enoyl-CoA. Tetradecanoyl-CoA + FAD <=> trans-Tetradec-2-enoyl-CoA + FADH2 (R03990, EC 1.3.99.-). Catalysed by acyl-CoA dehydrogenase: fadE.
Step 6: trans-Tetradec-2-enoyl-CoA <=> (S)-3-Hydroxytetradecanoyl-CoA. (S)-3-Hydroxytetradecanoyl-CoA <=> trans-Tetradec-2-enoyl-CoA + H2O (R04740, EC 4.2.1.17). Catalysed by enoyl-CoA hydratase: LH86_15470; 3-hydroxyacyl-CoA dehydrogenase / enoyl-CoA hydratase / 3-hydroxybutyryl-CoA epimerase: fadJ; 3-hydroxyacyl-CoA dehydrogenase / enoyl-CoA hydratase / 3-hydroxybutyryl-CoA epimerase / enoyl-CoA isomerase: fadB.
Step 7: (S)-3-Hydroxytetradecanoyl-CoA <=> 3-Oxotetradecanoyl-CoA. (S)-3-Hydroxytetradecanoyl-CoA + NAD+ <=> 3-Oxotetradecanoyl-CoA + NADH (R04739, EC 1.1.1.35). Catalysed by 3-hydroxyacyl-CoA dehydrogenase / enoyl-CoA hydratase / 3-hydroxybutyryl-CoA epimerase: fadJ; 3-hydroxyacyl-CoA dehydrogenase / enoyl-CoA hydratase / 3-hydroxybutyryl-CoA epimerase / enoyl-CoA isomerase: fadB.
Step 8: 3-Oxotetradecanoyl-CoA <=> Lauroyl-CoA + Acetyl-CoA. Lauroyl-CoA + Acetyl-CoA <=> CoA + 3-Oxotetradecanoyl-CoA (R03858, EC 2.3.1.16). Catalysed by acetyl-CoA acyltransferase: fadA, fadI.
Step 9: Lauroyl-CoA => 2-trans-Dodecenoyl-CoA. Lauroyl-CoA + FAD <=> 2-trans-Dodecenoyl-CoA + FADH2 (R03857, EC 1.3.99.-). Catalysed by acyl-CoA dehydrogenase: fadE.
Step 10: 2-trans-Dodecenoyl-CoA <=> (S)-3-Hydroxydodecanoyl-CoA. (S)-3-Hydroxydodecanoyl-CoA <=> 2-trans-Dodecenoyl-CoA + H2O (R04170, EC 4.2.1.17). Catalysed by enoyl-CoA hydratase: LH86_15470; 3-hydroxyacyl-CoA dehydrogenase / enoyl-CoA hydratase / 3-hydroxybutyryl-CoA epimerase: fadJ; 3-hydroxyacyl-CoA dehydrogenase / enoyl-CoA hydratase / 3-hydroxybutyryl-CoA epimerase / enoyl-CoA isomerase: fadB.
Step 11: (S)-3-Hydroxydodecanoyl-CoA <=> 3-Oxododecanoyl-CoA. (S)-3-Hydroxydodecanoyl-CoA + NAD+ <=> 3-Oxododecanoyl-CoA + NADH + H+ (R04741, EC 1.1.1.35). Catalysed by 3-hydroxyacyl-CoA dehydrogenase / enoyl-CoA hydratase / 3-hydroxybutyryl-CoA epimerase: fadJ; 3-hydroxyacyl-CoA dehydrogenase / enoyl-CoA hydratase / 3-hydroxybutyryl-CoA epimerase / enoyl-CoA isomerase: fadB.
Step 12: 3-Oxododecanoyl-CoA <=> Decanoyl-CoA + Acetyl-CoA. Decanoyl-CoA + Acetyl-CoA <=> CoA + 3-Oxododecanoyl-CoA (R04742, EC 2.3.1.16). Catalysed by acetyl-CoA acyltransferase: fadA, fadI.
Step 13: Decanoyl-CoA => trans-Dec-2-enoyl-CoA. Decanoyl-CoA + FAD <=> trans-Dec-2-enoyl-CoA + FADH2 (R04754, EC 1.3.99.-). Catalysed by acyl-CoA dehydrogenase: fadE.
Step 14: trans-Dec-2-enoyl-CoA <=> (S)-Hydroxydecanoyl-CoA. (S)-Hydroxydecanoyl-CoA <=> trans-Dec-2-enoyl-CoA + H2O (R04744, EC 4.2.1.17). Catalysed by enoyl-CoA hydratase: LH86_15470; 3-hydroxyacyl-CoA dehydrogenase / enoyl-CoA hydratase / 3-hydroxybutyryl-CoA epimerase: fadJ; 3-hydroxyacyl-CoA dehydrogenase / enoyl-CoA hydratase / 3-hydroxybutyryl-CoA epimerase / enoyl-CoA isomerase: fadB.
Step 15: (S)-Hydroxydecanoyl-CoA <=> 3-Oxodecanoyl-CoA. Reaction R04743. No gene is listed for this step.
Step 16: 3-Oxodecanoyl-CoA <=> Octanoyl-CoA + Acetyl-CoA. Octanoyl-CoA + Acetyl-CoA <=> CoA + 3-Oxodecanoyl-CoA (R03778, EC 2.3.1.16). Catalysed by acetyl-CoA acyltransferase: fadA, fadI.
Step 17: Octanoyl-CoA => trans-Oct-2-enoyl-CoA. Octanoyl-CoA + FAD <=> trans-Oct-2-enoyl-CoA + FADH2 (R03777, EC 1.3.99.-). Catalysed by acyl-CoA dehydrogenase: fadE.
Step 18: trans-Oct-2-enoyl-CoA <=> (S)-3-Hydroxyoctanoyl-CoA. (S)-3-Hydroxyoctanoyl-CoA <=> trans-Oct-2-enoyl-CoA + H2O (R04746, EC 4.2.1.17). Catalysed by enoyl-CoA hydratase: LH86_15470; 3-hydroxyacyl-CoA dehydrogenase / enoyl-CoA hydratase / 3-hydroxybutyryl-CoA epimerase: fadJ; 3-hydroxyacyl-CoA dehydrogenase / enoyl-CoA hydratase / 3-hydroxybutyryl-CoA epimerase / enoyl-CoA isomerase: fadB.
Step 19: (S)-3-Hydroxyoctanoyl-CoA <=> 3-Oxooctanoyl-CoA. (S)-3-Hydroxyoctanoyl-CoA + NAD+ <=> 3-Oxooctanoyl-CoA + NADH + H+ (R04745, EC 1.1.1.35). Catalysed by 3-hydroxyacyl-CoA dehydrogenase / enoyl-CoA hydratase / 3-hydroxybutyryl-CoA epimerase: fadJ; 3-hydroxyacyl-CoA dehydrogenase / enoyl-CoA hydratase / 3-hydroxybutyryl-CoA epimerase / enoyl-CoA isomerase: fadB.
Step 20: 3-Oxooctanoyl-CoA <=> Hexanoyl-CoA + Acetyl-CoA. Hexanoyl-CoA + Acetyl-CoA <=> CoA + 3-Oxooctanoyl-CoA (R04747, EC 2.3.1.16). Catalysed by acetyl-CoA acyltransferase: fadA, fadI.
Step 21: Hexanoyl-CoA => trans-Hex-2-enoyl-CoA. Hexanoyl-CoA + FAD <=> trans-Hex-2-enoyl-CoA + FADH2 (R04751, EC 1.3.99.-). Catalysed by acyl-CoA dehydrogenase: fadE.
Step 22: trans-Hex-2-enoyl-CoA <=> (S)-Hydroxyhexanoyl-CoA. (S)-Hydroxyhexanoyl-CoA <=> trans-Hex-2-enoyl-CoA + H2O (R04749, EC 4.2.1.17). Catalysed by enoyl-CoA hydratase: LH86_15470; 3-hydroxyacyl-CoA dehydrogenase / enoyl-CoA hydratase / 3-hydroxybutyryl-CoA epimerase: fadJ; 3-hydroxyacyl-CoA dehydrogenase / enoyl-CoA hydratase / 3-hydroxybutyryl-CoA epimerase / enoyl-CoA isomerase: fadB.
Step 23: (S)-Hydroxyhexanoyl-CoA <=> 3-Oxohexanoyl-CoA. (S)-Hydroxyhexanoyl-CoA + NAD+ <=> 3-Oxohexanoyl-CoA + NADH + H+ (R04748, EC 1.1.1.35). Catalysed by 3-hydroxyacyl-CoA dehydrogenase / enoyl-CoA hydratase / 3-hydroxybutyryl-CoA epimerase: fadJ; 3-hydroxyacyl-CoA dehydrogenase / enoyl-CoA hydratase / 3-hydroxybutyryl-CoA epimerase / enoyl-CoA isomerase: fadB.
Step 24: 3-Oxohexanoyl-CoA <=> Butanoyl-CoA + Acetyl-CoA. Acetyl-CoA + Butanoyl-CoA <=> CoA + 3-Oxohexanoyl-CoA (R01177, EC 2.3.1.16). Catalysed by acetyl-CoA acyltransferase: fadA, fadI.
Step 25: Butanoyl-CoA <=> Crotonoyl-CoA. Butanoyl-CoA + FAD <=> FADH2 + Crotonoyl-CoA (R01175, EC 1.3.99.-). Catalysed by acyl-CoA dehydrogenase: fadE.
Step 26: Crotonoyl-CoA <=> (S)-3-Hydroxybutanoyl-CoA. (S)-3-Hydroxybutanoyl-CoA <=> Crotonoyl-CoA + H2O (R03026, EC 4.2.1.17). Catalysed by enoyl-CoA hydratase: LH86_15470; 3-hydroxyacyl-CoA dehydrogenase / enoyl-CoA hydratase / 3-hydroxybutyryl-CoA epimerase: fadJ; 3-hydroxyacyl-CoA dehydrogenase / enoyl-CoA hydratase / 3-hydroxybutyryl-CoA epimerase / enoyl-CoA isomerase: fadB.
Step 27: (S)-3-Hydroxybutanoyl-CoA <=> Acetoacetyl-CoA. (S)-3-Hydroxybutanoyl-CoA + NAD+ <=> Acetoacetyl-CoA + NADH + H+ (R01975, EC 1.1.1.35). Catalysed by 3-hydroxyacyl-CoA dehydrogenase / enoyl-CoA hydratase / 3-hydroxybutyryl-CoA epimerase: fadJ; 3-hydroxyacyl-CoA dehydrogenase / enoyl-CoA hydratase / 3-hydroxybutyryl-CoA epimerase / enoyl-CoA isomerase: fadB.
Step 28: Acetoacetyl-CoA <=> Acetyl-CoA. 2 Acetyl-CoA <=> CoA + Acetoacetyl-CoA (R00238, EC 2.3.1.16). Catalysed by acetyl-CoA acyltransferase: fadA, fadI.

## Fatty acid biosynthesis, initiation (module M00082, complete in this genome)
Step 1: Acetyl-CoA => Malonyl-CoA. ATP + Acetyl-CoA + HCO3- <=> ADP + Orthophosphate + Malonyl-CoA (R00742, EC 6.4.1.2). Catalysed by acetyl-CoA carboxylase, biotin carboxylase subunit: LH86_03145; acetyl-CoA carboxylase carboxyl transferase subunit alpha: LH86_09405; acetyl-CoA carboxylase carboxyl transferase subunit beta: LH86_20390; acetyl-CoA carboxylase biotin carboxyl carrier protein: LH86_03140.
Step 2: Malonyl-CoA => Malonyl-[acyl-carrier protein]. Malonyl-CoA + Acyl-carrier protein <=> CoA + Malonyl-[acyl-carrier protein] (R01626, EC 2.3.1.39). Catalysed by [acyl-carrier-protein] S-malonyltransferase: LH86_13015.
Step 3: From the substrate of step 1: Acetyl-CoA => Acetyl-[acyl-carrier protein]. Reaction R01624. No gene is listed for this step.
Step 4: Acetyl-[acyl-carrier protein] + Malonyl-[acyl-carrier protein] => Acetoacetyl-[acp]. Reaction R04355 (LH86_20425, LH86_01515, LH86_13030), as in step 1 of module M00083.
- Alternative to steps 3-4: Acetyl-CoA + Malonyl-[acyl-carrier protein] => Acetoacetyl-[acp]. Acetyl-CoA + Malonyl-[acyl-carrier protein] <=> Acetoacetyl-[acp] + CoA + CO2 (R10707, EC 2.3.1.180). Catalysed by 3-oxoacyl-[acyl-carrier-protein] synthase III: LH86_13010.

## Further reactions
- Hexadecanoic acid => Palmitoyl-CoA. ATP + Hexadecanoic acid + CoA <=> AMP + Palmitoyl-CoA + Diphosphate (R01280, EC 6.2.1.3). Catalysed by long-chain-fatty-acid---CoA ligase: LH86_17725.
- Hexadecanoyl-[acp] => 3-Oxostearoyl-[acp]. Hexadecanoyl-[acp] + Malonyl-[acyl-carrier protein] <=> 3-Oxostearoyl-[acp] + Acyl-carrier protein + CO2 (R07762, EC 2.3.1.179, 2.3.1.41). Catalysed by 3-oxoacyl-[acyl-carrier-protein] synthase I: LH86_20425; 3-oxoacyl-[acyl-carrier-protein] synthase II: LH86_01515, LH86_13030.
- 3-Oxostearoyl-[acp] => (3R)-3-Hydroxyoctadecanoyl-[acyl-carrier protein]. 3-Oxostearoyl-[acp] + NADPH + H+ <=> (3R)-3-Hydroxyoctadecanoyl-[acyl-carrier protein] + NADP+ (R07763, EC 1.1.1.100). Catalysed by 3-oxoacyl-[acyl-carrier protein] reductase: fabG, LH86_16110.
- (3R)-3-Hydroxyoctadecanoyl-[acyl-carrier protein] => (2E)-Octadecenoyl-[acp]. (3R)-3-Hydroxyoctadecanoyl-[acyl-carrier protein] <=> (2E)-Octadecenoyl-[acp] + H2O (R07764, EC 2.3.1.-, 4.2.1.-). Catalysed by 3-hydroxyacyl-[acyl-carrier-protein] dehydratase: LH86_09380.
- (2E)-Octadecenoyl-[acp] => Octadecanoyl-[acyl-carrier protein]. (2E)-Octadecenoyl-[acp] + NADH + H+ <=> Octadecanoyl-[acyl-carrier protein] + NAD+ (R07765, EC 1.3.1.9). Catalysed by enoyl-[acyl-carrier protein] reductase I: LH86_16845.

## Modules complete in this genome
- beta-Oxidation, acyl-CoA synthesis (M00086)
- Fatty acid biosynthesis, initiation (M00082)
- Fatty acid biosynthesis, elongation (M00083)
- beta-Oxidation (M00087)
